Stilbenoid, diarylheptanoid and gingerol biosynthesis in Brucella abortus (strain S19)
Subsystem of Path2Models BMID000000140837, a genome-scale metabolic model of Brucella abortus (strain S19). It holds 1 reaction and 1 gene.
The model assigns no subsystems; reactions are grouped by the KEGG pathway of their KEGG reaction, so a group may be only a fragment of its pathway. Arrows are two-way because the pipeline did not curate directions.

reaction | equation | compartment | EC | gene rule | PMID
R04257 | piceatannol ⇌ trans-resveratrol | intracellular | 1.14.-.- | BAbS19_II07720 | -